One subsystem of Path2Models BMID000000141956, a genome-scale metabolic model of Methylobacillus flagellatus (strain KT / ATCC 51484 / DSM 6875): 8 reactions and 10 genes.
The model assigns no subsystems; reactions are grouped by the KEGG pathway of their KEGG reaction, so a group may be only a fragment of its pathway. Arrows are two-way because the pipeline did not curate directions.

1. Acetyl-CoA:carbon-dioxide ligase (ADP-forming), EC 6.4.1.2
   H(+) + malonyl-CoA(5-) + ADP + phosphate <=> acetyl-CoA(4-) + ATP + bicarbonate  (intracellular)
   Genes: Mfla_0024 or Mfla_0025 or Mfla_1248 or Mfla_1696
   KEGG R00742

2. (2S,3R)-3-Hydroxybutane-1,2,3-tricarboxylate hydro-lyase, EC 4.2.1.99
   (2S,3R)-3-hydroxybutane-1,2,3-tricarboxylate <=> (Z)-but-2-ene-1,2,3-tricarboxylate + H2O  (intracellular)
   Genes: Mfla_1817
   KEGG R04425

3. ATP:propanoate adenylyltransferase, EC 2.8.3.1, 6.2.1.1, 6.2.1.17
   H(+) + ATP + propionate <=> diphosphate(3-) + propanoyl-AMP(1-)  (intracellular)
   Genes: Mfla_1727
   KEGG R01354

4. Propionyladenylate:CoA propionyltransferase, EC 6.2.1.1, 6.2.1.17
   H(+) + AMP + propionyl-CoA(4-) <=> CoA + propanoyl-AMP(1-)  (intracellular)
   Genes: Mfla_1727
   KEGG R00926

5. ATP:propanoate phosphotransferase, EC 2.7.2.1, 2.7.2.15
   ATP + propionate <=> propanoyl phosphate + ADP  (intracellular)
   Genes: Mfla_0741
   KEGG R01353

6. propanoyl-CoA:phosphate propanoyltransferase, EC 2.3.1.8, 2.3.1.n10
   CoA + propanoyl phosphate <=> propionyl-CoA(4-) + phosphate  (intracellular)
   Genes: Mfla_0740
   KEGG R00921

7. Succinate:CoA ligase (ADP-forming), EC 6.2.1.4, 6.2.1.5
   ADP + phosphate + succinyl-CoA(5-) <=> CoA + succinate(2-) + ATP  (intracellular)
   Genes: Mfla_1888 or Mfla_1889
   KEGG R00405

8. Succinate:CoA ligase (GDP-forming), EC 6.2.1.4
   H(+) + CoA + succinate(2-) + GTP <=> GDP(2-) + phosphate + succinyl-CoA(5-)  (intracellular)
   Genes: Mfla_1888 or Mfla_1889
   KEGG R00432

Genes: Mfla_1888, Mfla_1889, Mfla_0024, Mfla_0025, Mfla_1248, Mfla_1696, Mfla_0740, Mfla_1817, Mfla_1727, Mfla_0741

Subsystem: Propanoate metabolism